SRR9206183.asm1 (Gibbons-Lab/2021_microbiome_course_data): Secondary transporters
Organism: an organism or community that the file does not name
6 reactions and 5 genes.
The model file names no subsystems; reactions are grouped by the subsystem or pathway that their identifiers have in BiGG, VMH, KEGG or MetaCyc, so a group may be only a fragment of its pathway.

1. ABG4t2
   4-aminobenzoate-glutamate [extracellular space] + H+ [extracellular space] => 4-aminobenzoate-glutamate [cytosol] + H+ [cytosol]
   Genes: k141_84_109

2. CAt6
   Calcium [cytosol] + Sodium [extracellular space] <=> Calcium [extracellular space] + Sodium [cytosol]
   Genes: k141_129_34
   Rhea 29255, 29256; MetaNetX MNXR96460

3. GALt2_3
   Beta D-Galactose [extracellular space] + H+ [extracellular space] => Beta D-Galactose [cytosol] + H+ [cytosol]

4. NAt6
   H+ [extracellular space] + Sodium [extracellular space] => H+ [cytosol] + Sodium [cytosol]
   Genes: k141_114_54 or k141_84_44

5. D sorbitol transport in via proton symport (SBTt2)
   H+ [extracellular space] + D-Sorbitol [extracellular space] => H+ [cytosol] + D-Sorbitol [cytosol]
   MetaNetX MNXR104291

6. Major Facilitator(MFS) TCDB:2.A.1.14.6 (r2136)
   Sodium [extracellular space] + Phosphate [extracellular space] => Sodium [cytosol] + Phosphate [cytosol]
   Genes: k141_29_13
   MetaNetX MNXR102849

Genes: k141_84_109, k141_129_34, k141_114_54, k141_84_44, k141_29_13